Cardiolipin Biosynthesis CL(10:0/10:0/22:1(9Z)/28:0) (SMP0002892, PW003690)

Organism: Saccharomyces cerevisiae
Category: Metabolic

Description
The biosynthesis of cardiolipin (CL) begins in the endoplasmic reticulum. Glycerone phosphate interacts with an NADPH resulting in the release of NADP and glycerol 3-phosphate. Glycerol 3-phosphate reacts with glycerol-3-phosphate O-acyltransferase resulting in the release of 1-acyl-sn-glycerol 3-phosphate (lysophosphatidic acid or LysoPA). The resulting compound reacts with an acyl-CoA via lysophosphatidate acyltransferase, resulting in the release of a phosphatidic acid (PA or 1,2-diacyl-sn-glycerol 3-phosphate). Phosphatidic acid is transported to the mitochondrial outer membrane. Once in, it gets transported into the mitochondrial inner membrane. The phosphatidic acid reacts with cytidine triphosphate through a phosphatidate cytidyltransferase resulting in the release of a CDP-diacylglycerol (CDP-DG). The resulting compound reacts with a glycerol 3-phosphate through a CDP-diacylglycerol-glycerol-3-phosphate 3-phosphatidyltransferase resulting in the release of cytidine monophosphate and phosphatidylglycerophosphate (PGP). PGP reacts with phosphatidylglycerophosphatase GEP4 resulting in the release of phosphatidylglycerol (PG). PG reacts with a CDP-DG through a cardiolipin synthase resulting in the release of CL and cytidine monophosphate. Cardiolipin remodelling begins with the removal of an acyl chain to form 1-monolysocardiolipin (1-MLCL) via the lipase Cld1p. This is followed by the enzyme Taz1p transferring an acyl chain from a phospholipid (e.g. phosphatidylcholine) to reform cardiolipin.

Steps
1. Hydrogen Ion + Glycerone phosphate + NADPH => NADP + Glycerol 3-phosphate
2. (2E)-Hexadecenoyl-CoA + Glycerol 3-phosphate => Coenzyme A + 1-palmitoylglycerol 3-phosphate; enzyme: Glycerol-3-phosphate O-acyltransferase (GPT2, SCT1)
3. Palmityl-CoA + 1-palmitoylglycerol 3-phosphate => Coenzyme A + PA(10:0/10:0); enzyme: oleoyl-CoA: lysophosphatidate acyltransferase (LOA1, ALE1, TGL4, SLC1, TGL5)
4. Transport: PA(10:0/10:0) [Mitochondrial Outer Membrane] => PA(10:0/10:0) [Inner Membrane]; transporter: Ups1/Mdm35p heterodimer (UPS1, MDM35)
5. Transport: PA(10:0/10:0) [Endoplasmic Reticulum] => PA(10:0/10:0) [Mitochondrial Outer Membrane]; transporter: ERMES COMPLEX (MMM1, MDM12, MDM10, MDM34)
6. Cytidine triphosphate + Hydrogen Ion + PA(10:0/10:0) => CDP-DG(10:0/10:0) + Pyrophosphate; enzyme: Phosphatidate cytidylyltransferase (CDS1, TAM41); EC 2.7.7.41
7. CDP-DG(10:0/10:0) + Glycerol 3-phosphate => Cytidine monophosphate + PGP(10:0/10:0) + Hydrogen Ion; enzyme: CDP-diacylglycerol--glycerol-3-phosphate 3-phosphatidyltransferase (PGS1); EC 2.7.8.5
8. PGP(10:0/10:0) + Water => PG(10:0/10:0) + Phosphate; enzyme: Phosphatidylglycerophosphatase GEP4, mitochondrial (GEP4); EC 3.1.3.27
9. PG(10:0/10:0) + CDP-DG(22:1(9Z)/28:0) => Cytidine monophosphate + Hydrogen Ion + CL(10:0/10:0/22:1(9Z)/28:0); enzyme: Cardiolipin synthase (CMP-forming) (CRD1); EC 2.7.8.41
10. CL(10:0/10:0/22:1(9Z)/28:0) => CL(10:0/10:0/22:1(9Z)/28:0) (the change is not specified)
11. CL(10:0/10:0/22:1(9Z)/28:0) => 1-MLCL(0:0/16:0/16:0/16:0); enzyme: lipase Cldp1 (CENPK1137D_3078)
12. 1-MLCL(0:0/16:0/16:0/16:0) => 2-MLCL(16:0/16:0/16:0/0:0)
13. 2-MLCL(16:0/16:0/16:0/0:0) => 2-MLCL(16:0/16:0/16:0/0:0) (the change is not specified)
14. 2-MLCL(16:0/16:0/16:0/0:0) => CL(10:0/10:0/22:1(9Z)/28:0); enzyme: transacylase Taz1p (CENPK1137D_1833)

Proteins
Glycerol-3-phosphate O-acyltransferase 2 (GPT2, P36148); Glycerol-3-phosphate O-acyltransferase 1 (SCT1, P32784); acyl-CoA:lyso-phospholipid acyltransferase (ALE1, Q08548); Probable 1-acyl-sn-glycerol-3-phosphate acyltransferase (SLC1, P33333); Lipase 4 (TGL4, P36165); Lysophosphatidic acid:oleoyl-CoA acyltransferase 1 (LOA1, Q06508); Lipase 5 (TGL5, Q12043); CDP-diacylglycerol--glycerol-3-phosphate 3-phosphatidyltransferase (PGS1, P25578); Phosphatidate cytidylyltransferase, mitochondrial (TAM41, P53230); Phosphatidylglycerophosphatase GEP4, mitochondrial (GEP4, P38812); Protein UPS1, mitochondrial (UPS1, Q05776); Mitochondrial distribution and morphology protein 34 (MDM34, P53083); Phosphatidate cytidylyltransferase (CDS1, P38221); Mitochondrial distribution and morphology protein 35 (MDM35, O60200); Maintenance of mitochondrial morphology protein 1 (MMM1, P41800); Mitochondrial distribution and morphology protein 10 (MDM10, P18409); Mitochondrial distribution and morphology protein 12 (MDM12, Q92328); Cardiolipin synthase (CMP-forming) (CRD1, Q07560); lipase Cldp1 (CENPK1137D_3078, N1P9W4); transacylase Taz1p (CENPK1137D_1833, N1NWI7)

Metabolites
(2E)-Hexadecenoyl-CoA; 1-MLCL(0:0/16:0/16:0/16:0); 1-palmitoylglycerol 3-phosphate; 2-MLCL(16:0/16:0/16:0/0:0); CDP-DG(10:0/10:0); CDP-DG(22:1(9Z)/28:0); CL(10:0/10:0/22:1(9Z)/28:0); Coenzyme A; Cytidine monophosphate; Cytidine triphosphate; Glycerol 3-phosphate; Glycerone phosphate; Hydrogen Ion; NADP; NADPH; PA(10:0/10:0); PG(10:0/10:0); PGP(10:0/10:0); Palmityl-CoA; Phosphate; Pyrophosphate; Water